v4.1.2 (Halion1/dFBA-Y.lipo): Glutathione metabolism
Organism: Yarrowia lipolytica
23 reactions and 21 genes.

- glutathione disulfide + H+ + NADPH -> 2 glutathione + NADP(+) in the mitochondrion. glutathione oxidoreductase (EC 1.8.1.7), encoded by YALI0F21219g and YALI0E18029g. PMID 14672937. KEGG R00115. Reaction included due to orthology with S. cerevisiae gene, added by getModelFromHomology
- isocitrate + NADP(+) -> 2-oxoglutarate + CO2 + NADPH in the mitochondrion. isocitrate dehydrogenase (EC 1.1.1.42), encoded by YALI0F04095g. PMID 1989987, 8099357. KEGG R00267. Reaction included due to bidirectional BLAST with S. cerevisiae gene, added by getModelFromHomology
- isocitrate + NADP(+) -> 2-oxoglutarate + CO2 + NADPH in the peroxisome. isocitrate dehydrogenase (NADP+), peroxisomal (EC 1.1.1.42), encoded by YALI0F04095g. PMID 9175438. KEGG R00267. Reaction included due to orthology and bidirectional BLAST with S. cerevisiae gene, added by getModelFromHomology
- H+ + ornithine -> CO2 + putrescine in the cytoplasm. ornithine decarboxylase (EC 4.1.1.17), encoded by YALI0B11330g. Reaction included due to bidirectional BLAST with S. cerevisiae gene, added by getModelFromHomology
- putrescine + S-adenosylmethioninamine -> 5'-S-methyl-5'-thioadenosine + H+ + spermidine in the cytoplasm. spermidine synthase (EC 2.5.1.16), encoded by YALI0E04763g or YALI0E33143g. KEGG R01920.
- S-adenosylmethioninamine + spermidine -> 5'-S-methyl-5'-thioadenosine + H+ + spermine in the cytoplasm. spermine synthase (EC 2.5.1.22), encoded by YALI0E04763g or YALI0E33143g. KEGG R02869.
- ADP + TRX1 -> dADP + H2O + TRX1 disulphide in the cytoplasm. ribonucleotide reductase (EC 1.17.4.1), encoded by YALI0B03630g or YALI0D03333g or YALI0F31735g. KEGG R02017.
- ADP + TRX1 -> dADP + H2O + TRX1 disulphide in the nucleus. ribonucleotide reductase (EC 1.17.4.1), encoded by YALI0B03630g or YALI0D03333g or YALI0F31735g. KEGG R02017.
- CDP + TRX1 -> dCDP + H2O + TRX1 disulphide in the cytoplasm. ribonucleotide reductase (EC 1.17.4.1), encoded by YALI0B03630g or YALI0D03333g or YALI0F31735g. KEGG R02024.
- CDP + TRX1 -> dCDP + H2O + TRX1 disulphide in the nucleus. ribonucleotide reductase (EC 1.17.4.1), encoded by YALI0B03630g or YALI0D03333g or YALI0F31735g. KEGG R02024.
- GDP + TRX1 -> dGDP + H2O + TRX1 disulphide in the cytoplasm. ribonucleotide reductase (EC 1.17.4.1), encoded by YALI0B03630g or YALI0D03333g or YALI0F31735g. KEGG R02019.
- GDP + TRX1 -> dGDP + H2O + TRX1 disulphide in the nucleus. ribonucleotide reductase (EC 1.17.4.1), encoded by YALI0B03630g or YALI0D03333g or YALI0F31735g. KEGG R02019.
- H+ + NADPH + TRX1 disulphide -> NADP(+) + TRX1 in the mitochondrion. thioredoxin reductase (NADPH) (EC 1.8.1.7, 1.8.1.9), encoded by (YALI0F01496g and YALI0D27126g) or (YALI0F01496g and YALI0E18029g). PMID 15701801. KEGG R02016. Reaction included due to orthology and bidirectional BLAST with S. cerevisiae gene, added by getModelFromHomology, manual curated grRules
- ATP + 2 H2O + 5-oxoproline -> ADP + L-glutamate + phosphate in the cytoplasm. 5-oxo-L-proline amidohydrolase (ATP-hydrolysing) (EC 3.5.2.9), encoded by YALI0E02398g. Reaction included from KEGG
- ATP + L-cysteine + L-glutamate -> ADP + H+ + L-gamma-glutamyl-L-cysteine + phosphate in the cytoplasm. gamma-glutamylcysteine synthetase (EC 6.3.2.2), encoded by YALI0E30129g. KEGG R00894. Reaction included due to orthology and bidirectional BLAST with S. cerevisiae gene, added by getModelFromHomology
- ATP + L-gamma-glutamyl-L-cysteine + L-glycine -> ADP + glutathione + H+ + phosphate in the cytoplasm. glutathione synthetase (EC 6.3.2.3), encoded by YALI0C17831g. KEGG R00497. Reaction included due to orthology and bidirectional BLAST with S. cerevisiae gene, added by getModelFromHomology
- glutathione + L-alanine -> L-cysteinylglycine + L-gamma-glutamyl-L-alanine in the cytoplasm. g-glutamyltransferase (EC 2.3.2.2, 3.4.19.13), encoded by YALI0C11363g. Reaction included due to orthology with S. cerevisiae gene, added by getModelFromHomology
- glutathione + H2O <-> L-cysteinylglycine + L-glutamate in the cytoplasm. glutathione gamma-glutamylaminopeptidase (EC 3.4.19.13), encoded by YALI0C11363g or YALI0C20669g. Reaction included from KEGG
- 2 glutathione + hydrogen peroxide <-> glutathione disulfide + 2 H2O in the cytoplasm. glutathione peridoxase (EC 1.11.1.15, 1.11.1.9), encoded by YALI0C05467g or YALI0E02310g. KEGG R00274. Reaction included due to orthology with S. cerevisiae gene, added by getModelFromHomology
- glutathione disulfide + H+ + NADPH -> 2 glutathione + NADP(+) in the cytoplasm. glutathione oxidoreductase (EC 1.8.1.7), encoded by (YALI0C05467g and YALI0E18029g) or (YALI0B13398g and YALI0E18029g). KEGG R00115. Reaction included due to orthology and bidirectional BLAST with S. cerevisiae gene, added by getModelFromHomology, manual curated grRules
- D-glucose 6-phosphate + NADP(+) -> 6-O-phosphono-D-glucono-1,5-lactone + H+ + NADPH in the cytoplasm. glucose 6-phosphate dehydrogenase (EC 1.1.1.49), encoded by YALI0E22649g. PMID 2269430. KEGG R00835. Reaction included due to orthology and bidirectional BLAST with S. cerevisiae gene, added by getModelFromHomology
- isocitrate + NADP(+) -> 2-oxoglutarate + CO2 + NADPH in the cytoplasm. isocitrate dehydrogenase (NADP) (EC 1.1.1.42), encoded by YALI0F04095g. PMID 9175438. Reaction included due to orthology and bidirectional BLAST with S. cerevisiae gene, added by getModelFromHomology
- 6-phospho-D-gluconate + NADP(+) -> CO2 + D-ribulose 5-phosphate + NADPH in the cytoplasm. phosphogluconate dehydrogenase (EC 1.1.1.44), encoded by YALI0B15598g. PMID 24626. KEGG R01528. Reaction included due to orthology and bidirectional BLAST with S. cerevisiae gene, added by getModelFromHomology

Genes: YALI0C11363g, YALI0E30129g, YALI0E22649g, YALI0C05467g, YALI0E18029g, YALI0B13398g, YALI0F21219g, YALI0E02310g, YALI0C17831g, YALI0F04095g, YALI0B11330g, YALI0B15598g, YALI0B03630g, YALI0D03333g, YALI0F31735g, YALI0E04763g, YALI0E33143g, YALI0F01496g, YALI0D27126g, YALI0E02398g, YALI0C20669g